# Cardiolipin Biosynthesis CL(18:4(6Z,9Z,12Z,15Z)/16:0/22:5(7Z,10Z,13Z,16Z,19Z)/18:4(6Z,9Z,12Z,15Z)) (SMP0219218)

Organism: Homo sapiens
Category: Metabolite Pathway / Metabolic

## Reactions among these elements
1. Dihydroxyacetone phosphate + NADH => Glycerol 3-phosphate + NAD; catalyst: Glycerol-3-phosphate dehydrogenase [NAD(+)], cytoplasmic (GPD1)
2. Stearidonoyl-CoA + Glycerol 3-phosphate => Coenzyme A + LysoPA(18:4(6Z,9Z,12Z,15Z)/0:0); catalyst: Glycerol-3-phosphate acyltransferase (GPAM)

## Proteins
Glycerol-3-phosphate dehydrogenase [NAD(+)], cytoplasmic (GPD1, P21695); 1-Acyl-sn-glycerol-3-phosphate acyltransferase epsilon (AGPAT5, Q9NUQ2); Phosphatidate cytidylyltransferase 2 (CDS2, O95674); CDP-diacylglycerol--glycerol-3-phosphate 3-phosphatidyltransferase, mitochondrial (PGS1, Q32NB8); Phosphatidylglycerophosphatase and protein-tyrosine phosphatase 1 (PTPMT1, Q8WUK0); Cardiolipin synthase (CRLS1, Q9UJA2); Glycerol-3-phosphate acyltransferase

## Genes in the diagram
GPAM

## Metabolites
Coenzyme A; Cytidine monophosphate; Cytidine triphosphate; Dihydroxyacetone phosphate; Glycerol 3-phosphate; Hydrogen Ion; LysoPA(18:4(6Z,9Z,12Z,15Z)/0:0); NAD; NADH; PA(18:4(6Z,9Z,12Z,15Z)/16:0); PG(16:0/16:0); Phosphate; Pyrophosphate; Stearidonoyl-CoA; Water

## Description
Cardiolipin (CL) is an important component of the inner mitochondrial membrane where it constitutes about 20% of the total lipid composition. It is essential for the optimal function of numerous enzymes that are involved in mitochondrial energy metabolism (Wikipedia). Cardiolipin biosynthesis occurs mainly in the mitochondria, but there also exists an alternative synthesis route for CDP-diacylglycerol that takes place in the endoplasmic reticulum. This second route may supplement this pathway. All membrane-localized enzymes are coloured dark green in the image. First, dihydroxyacetone phosphate (or glycerone phosphate) from glycolysis is used by the cytosolic enzyme glycerol-3-phosphate dehydrogenase [NAD(+)] to synthesize sn-glycerol 3-phosphate. Second, the mitochondrial outer membrane enzyme glycerol-3-phosphate acyltransferase esterifies an acyl-group to the sn-1 position of sn-glycerol 3-phosphate to form 1-acyl-sn-glycerol 3-phosphate (lysophosphatidic acid or LPA). Third, the enzyme 1-acyl-sn-glycerol-3-phosphate acyltransferase converts LPA into phosphatidic acid (PA or 1,2-diacyl-sn-glycerol 3-phosphate) by esterifying an acyl-group to the sn-2 position of the glycerol backbone. PA is then transferred to the inner mitochondrial membrane to continue cardiolipin synthesis. Fourth, magnesium-dependent phosphatidate cytidylyltransferase catalyzes the conversion of PA into CDP-diacylglycerol. Fifth, CDP-diacylglycerol--glycerol-3-phosphate 3-phosphatidyltransferase synthesizes phosphatidylglycerophosphate (PGP). Sixth, phosphatidylglycerophosphatase and protein-tyrosine phosphatase dephosphorylates PGP to form phosphatidylglycerol (PG). Last, cardiolipin synthase catalyzes the synthesis of cardiolipin by transferring a phosphatidyl group from a second CDP-diacylglycerol to PG. It requires a divalent metal cation cofactor.

## References
PMID 16678169, PMID 21173190, PMID 22409430, PMID 18238778, PMID 24549054, PMID 7772607, PMID 14702039, PMID 17974005